# Cardiolipin Biosynthesis CL(8:0/11:0/i-13:0/i-14:0) (SMP0226830)

Organism: Homo sapiens
Category: Metabolite Pathway / Metabolic

## Summary
Cardiolipin (CL) is an important component of the inner mitochondrial membrane where it constitutes about 20% of the total lipid composition. It is essential for the optimal function of numerous enzymes that are involved in mitochondrial energy metabolism (Wikipedia). Cardiolipin biosynthesis occurs mainly in the mitochondria, but there also exists an alternative synthesis route for CDP-diacylglycerol that takes place in the endoplasmic reticulum. This second route may supplement this pathway. All membrane-localized enzymes are coloured dark green in the image. First, dihydroxyacetone phosphate (or glycerone phosphate) from glycolysis is used by the cytosolic enzyme glycerol-3-phosphate dehydrogenase [NAD(+)] to synthesize sn-glycerol 3-phosphate. Second, the mitochondrial outer membrane enzyme glycerol-3-phosphate acyltransferase esterifies an acyl-group to the sn-1 position of sn-glycerol 3-phosphate to form 1-acyl-sn-glycerol 3-phosphate (lysophosphatidic acid or LPA). Third, the enzyme 1-acyl-sn-glycerol-3-phosphate acyltransferase converts LPA into phosphatidic acid (PA or 1,2-diacyl-sn-glycerol 3-phosphate) by esterifying an acyl-group to the sn-2 position of the glycerol backbone. PA is then transferred to the inner mitochondrial membrane to continue cardiolipin synthesis. Fourth, magnesium-dependent phosphatidate cytidylyltransferase catalyzes the conversion of PA into CDP-diacylglycerol. Fifth, CDP-diacylglycerol--glycerol-3-phosphate 3-phosphatidyltransferase synthesizes phosphatidylglycerophosphate (PGP). Sixth, phosphatidylglycerophosphatase and protein-tyrosine phosphatase dephosphorylates PGP to form phosphatidylglycerol (PG). Last, cardiolipin synthase catalyzes the synthesis of cardiolipin by transferring a phosphatidyl group from a second CDP-diacylglycerol to PG. It requires a divalent metal cation cofactor.

## Proteins
Glycerol-3-phosphate dehydrogenase [NAD(+)], cytoplasmic (GPD1, P21695); 1-Acyl-sn-glycerol-3-phosphate acyltransferase epsilon (AGPAT5, Q9NUQ2); Phosphatidate cytidylyltransferase 2 (CDS2, O95674); CDP-diacylglycerol--glycerol-3-phosphate 3-phosphatidyltransferase, mitochondrial (PGS1, Q32NB8); Phosphatidylglycerophosphatase and protein-tyrosine phosphatase 1 (PTPMT1, Q8WUK0); Cardiolipin synthase (CRLS1, Q9UJA2); Glycerol-3-phosphate acyltransferase

## Genes in the diagram
GPAM

## Metabolites
CDP-DG(i-13:0/i-14:0); Coenzyme A; Cytidine monophosphate; Cytidine triphosphate; Dihydroxyacetone phosphate; Glycerol 3-phosphate; Hydrogen Ion; LysoPA(8:0/0:0); NAD; NADH; Octanoyl-CoA; PG(16:0/16:0); Phosphate; Pyrophosphate; Undecanoyl-CoA; Water

## Reactions among these elements
1. Dihydroxyacetone phosphate + NADH => Glycerol 3-phosphate + NAD; catalysed by Glycerol-3-phosphate dehydrogenase [NAD(+)], cytoplasmic (GPD1)
2. Octanoyl-CoA + Glycerol 3-phosphate => Coenzyme A + LysoPA(8:0/0:0); catalysed by Glycerol-3-phosphate acyltransferase (GPAM)

## References
PMID 16678169, PMID 21173190, PMID 22409430, PMID 16460752, PMID 24549054, PMID 7772607, PMID 14702039, PMID 17974005